Glycolysis / Gluconeogenesis in Bacillus amyloliquefaciens IT-45
Subsystem of Path2Models BMID000000142558, a genome-scale metabolic model of Bacillus amyloliquefaciens IT-45. It holds 42 reactions and 47 genes.
The model assigns no subsystems; reactions are grouped by the KEGG pathway of their KEGG reaction, so a group may be only a fragment of its pathway. Arrows are two-way because the pipeline did not curate directions.

reaction | equation | compartment | EC | gene rule | PMID
D-fructose-1,6-bisphosphate D-glyceraldehyde-3-phosphate-lyase (glycerone-phosphate-forming) | D-fructofuranose 1,6-bisphosphate(4-) <=> D-glyceraldehyde 3-phosphate + glycerone phosphate | intracellular | 4.1.2.13 | KSO_001885 | -
D-glyceraldehyde-3-phosphate:NAD+ oxidoreductase (phosphorylating) | H(+) + NADH(2-) + 3-phosphonato-D-glyceroyl phosphate(4-) <=> D-glyceraldehyde 3-phosphate + NAD(+) + phosphate | intracellular | 1.2.1.12, 1.2.1.13, 1.2.1.59 | KSO_003475 or KSO_006005 | -
D-glyceraldehyde-3-phosphate aldose-ketose-isomerase | glycerone phosphate <=> D-glyceraldehyde 3-phosphate | intracellular | 5.3.1.1 | KSO_003490 | -
D-glyceraldehyde-3-phosphate:NADP+ oxidoreductase (phosphorylating) | H(+) + 3-phosphonato-D-glyceroyl phosphate(4-) + NADPH <=> NADP(+) + D-glyceraldehyde 3-phosphate + phosphate | intracellular | 1.2.1.13, 1.2.1.59 | KSO_003475 or KSO_006005 | -
Ethanol:NADP+ oxidoreductase | H(+) + NADPH + acetaldehyde <=> ethanol + NADP(+) | intracellular | 1.1.1.1, 1.1.1.184, 1.1.1.191, 1.1.1.2, 1.1.1.21, 1.1.1.215, 1.1.1.263, 1.1.1.265, 1.1.1.283, 1.1.1.71, 1.1.1.72, 1.1.1.79, 1.1.1.91 | KSO_010635 or KSO_016805 or KSO_017895 | -
ethanol:NAD+ oxidoreductase | H(+) + NADH(2-) + acetaldehyde <=> ethanol + NAD(+) | intracellular | 1.1.1.1, 1.1.1.6, 1.1.1.71, 1.1.1.78 | KSO_010635 or KSO_016805 or KSO_017895 | -
ethanol:cytochrome c oxidoreductase | 2 H(+) + 2 ferrocytochrome c + acetaldehyde <=> 2 ferricytochrome c + ethanol | intracellular | 1.1.2.8 | KSO_010635 or KSO_016805 or KSO_017895 | -
ethanol:cytochrome c oxidoreductase | 2 H(+) + 2 a reduced cytochrome cL + acetaldehyde <=> ethanol + 2 Cytochrome cL | intracellular | 1.1.2.7 | KSO_010635 or KSO_016805 or KSO_017895 | -
(S)-Lactate:NAD+ oxidoreductase | H(+) + NADH(2-) + pyruvate <=> (S)-lactate + NAD(+) | intracellular | 1.1.1.27 | KSO_018015 | -
enzyme N6-(dihydrolipoyl)lysine:NAD+ oxidoreductase | H(+) + NADH(2-) + Enzyme N6-(lipoyl)lysine <=> dihydrolipoylprotein + NAD(+) | intracellular | 1.8.1.4 | KSO_008225 or KSO_012135 or KSO_015645 or KSO_009800 or KSO_009805 or KSO_008230 or KSO_008235 or KSO_008240 or KSO_012140 or KSO_012145 or KSO_012150 or KSO_015650 or KSO_015655 or KSO_015660 | -
acetyl-CoA:enzyme N6-(dihydrolipoyl)lysine S-acetyltransferase | dihydrolipoylprotein + acetyl-CoA(4-) <=> CoA + [Dihydrolipoyllysine-residue acetyltransferase] S-acetyldihydrolipoyllysine | intracellular | 2.3.1.12 | KSO_012140 or KSO_015650 or KSO_008225 or KSO_012135 or KSO_012145 or KSO_012150 or KSO_015645 or KSO_015655 or KSO_015660 | -
R03270 | H(+) + [Dihydrolipoyllysine-residue acetyltransferase] S-acetyldihydrolipoyllysine + Thiamine diphosphate <=> 2-Hydroxyethyl-ThPP + Enzyme N6-(lipoyl)lysine | intracellular | 1.2.4.1 | KSO_012145 or KSO_012150 or KSO_015655 or KSO_015660 or KSO_008225 or KSO_012135 or KSO_012140 or KSO_015645 or KSO_015650 | -
pyruvate:thiamin diphosphate acetaldehydetransferase (decarboxylating) | H(+) + H(+) + pyruvate + Thiamine diphosphate <=> CO(2) + 2-Hydroxyethyl-ThPP | intracellular | 1.2.4.1, 2.2.1.6, 4.1.1.1 | KSO_012145 or KSO_012150 or KSO_015655 or KSO_015660 or KSO_002485 or KSO_006365 or KSO_006370 or KSO_008225 or KSO_012135 or KSO_012140 or KSO_015645 or KSO_015650 | -
ATP:oxaloacetate carboxy-lyase (transphosphorylating;phosphoenolpyruvate-forming) | CO(2) + ADP + phosphoenolpyruvate <=> ATP + oxaloacetate | intracellular | 4.1.1.49 | KSO_005280 | -
GTP:oxaloacetate carboxy-lyase (adding GTP;phosphoenolpyruvate-forming) | H(+) + oxaloacetate + GTP <=> CO(2) + GDP(2-) + phosphoenolpyruvate | intracellular | 4.1.1.32 | KSO_005280 | -
pyruvate:ferredoxin 2-oxidoreductase (CoA-acetylating) | H(+) + CO(2) + reduced ferredoxin + acetyl-CoA(4-) <=> CoA + oxidized ferredoxin + pyruvate | intracellular | 1.2.7.-, 1.2.7.1 | KSO_008225 or KSO_012135 or KSO_012140 or KSO_012145 or KSO_012150 or KSO_015645 or KSO_015650 or KSO_015655 or KSO_015660 | -
ATP:pyruvate 2-O-phosphotransferase | pyruvate + ATP <=> H(+) + ADP + phosphoenolpyruvate | intracellular | 2.7.1.40 | KSO_005915 or KSO_008975 or KSO_002930 or KSO_010665 or KSO_015575 | -
2-phospho-D-glycerate hydro-lyase (phosphoenolpyruvate-forming) | H2O + phosphoenolpyruvate <=> 2-phospho-D-glycerate | intracellular | 4.2.1.11 | KSO_003500 | -
2-Phospho-D-glycerate 2,3-phosphomutase | 3-phospho-D-glycerate <=> 2-phospho-D-glycerate | intracellular | 5.4.2.1, 5.4.2.4 | KSO_003495 | -
ITP:oxaloacetate carboxy-lyase (adding ITP; phosphoenolpyruvate-forming) | H(+) + CO(2) + phosphoenolpyruvate + IDP <=> ITP(3-) + oxaloacetate | intracellular | 4.1.1.32, 4.1.1.49 | KSO_005280 | -
ATP:D-fructose-6-phosphate 1-phosphotransferase | H(+) + D-fructofuranose 1,6-bisphosphate(4-) + ADP <=> ATP + beta-D-fructofuranose 6-phosphate(2-) | intracellular | 2.7.1.11 | KSO_005910 or KSO_000595 or KSO_001900 | -
D-Fructose-1,6-bisphosphate 1-phosphohydrolase | H2O + D-fructofuranose 1,6-bisphosphate(4-) <=> beta-D-fructofuranose 6-phosphate(2-) + phosphate | intracellular | 3.1.3.11 | KSO_000595 or KSO_001900 or KSO_005910 | -
alpha-D-Glucose 6-phosphate ketol-isomerase | beta-D-fructofuranose 6-phosphate(2-) <=> alpha-D-glucose 6-phosphate(2-) | intracellular | 5.3.1.9 | KSO_004950 | -
Protein-N(pai)-phosphohistidine:sugar N(pai)-phosphotransferase | 2 H(+) + alpha-D-glucose 6-phosphate(2-) + Protein histidine <=> D-glucopyranose + Protein N(pi)-phospho-L-histidine | intracellular | 2.7.1.69 | KSO_009230 | -
Protein-N(pai)-phosphohistidine:sugar N(pai)-phosphotransferase | 2 H(+) + arbutin 6-phosphate + Protein histidine <=> hydroquinone O-beta-D-glucopyranoside + Protein N(pi)-phospho-L-histidine | intracellular | 2.7.1.69 | KSO_009230 or KSO_015620 | -
Protein-N(pai)-phosphohistidine:sugar N(pai)-phosphotransferase | 2 H(+) + salicin-6-phosphate + Protein histidine <=> salicin + Protein N(pi)-phospho-L-histidine | intracellular | 2.7.1.69 | KSO_009230 | -
alpha-D-Glucose 1-phosphate 1,6-phosphomutase | alpha-D-glucose 6-phosphate(2-) <=> alpha-D-glucose 1-phosphate(2-) | intracellular | 5.4.2.10, 5.4.2.2, 5.4.2.5, 5.4.2.6, 5.4.2.8 | KSO_015090 | -
alpha-D-Glucose 6-phosphate ketol-isomerase | alpha-D-glucose 6-phosphate(2-) <=> beta-D-glucose 6-phosphate(2-) | intracellular | 5.1.3.15, 5.3.1.9 | KSO_004950 | -
D-glucose-6-phosphate aldose-ketose-isomerase | beta-D-fructofuranose 6-phosphate(2-) <=> beta-D-glucose 6-phosphate(2-) | intracellular | 5.3.1.9 | KSO_004950 | -
ATP:beta-D-glucose 6-phosphotransferase | H(+) + beta-D-glucose 6-phosphate(2-) + ADP <=> beta-D-glucose + ATP | intracellular | 2.7.1.1, 2.7.1.2 | KSO_007795 | -
Polyphosphate:D-glucose 6-phosphotransferase | beta-D-glucose + an oligophosphate <=> an oligophosphate + beta-D-glucose 6-phosphate(2-) | intracellular | 2.7.1.63 | KSO_007795 | -
Polyphosphate:D-glucose 6-phosphotransferase | an oligophosphate + alpha-D-glucose <=> an oligophosphate + alpha-D-glucose 6-phosphate(2-) | intracellular | 2.7.1.63 | KSO_007795 | -
ATP:alpha-D-glucose 6-phosphotransferase | H(+) + alpha-D-glucose 6-phosphate(2-) + ADP <=> ATP + alpha-D-glucose | intracellular | 2.7.1.1, 2.7.1.2 | KSO_007795 | -
alpha-D-Glucose 6-phosphate phosphohydrolase | H2O + alpha-D-glucose 6-phosphate(2-) <=> phosphate + alpha-D-glucose | intracellular | 3.1.3.9 | KSO_007795 | -
ADP:D-glucose 6-phosphotransferase | H(+) + AMP + alpha-D-glucose 6-phosphate(2-) <=> ADP + alpha-D-glucose | intracellular | 2.7.1.147 | KSO_007795 | -
Arbutin 6-phosphate glucohydrolase | H2O + arbutin 6-phosphate <=> hydroquinone + beta-D-glucose 6-phosphate(2-) | intracellular | 3.2.1.86 | KSO_001145 or KSO_001220 or KSO_009665 | -
Salicin 6-phosphate glucohydrolase | H2O + salicin-6-phosphate <=> salicyl alcohol + beta-D-glucose 6-phosphate(2-) | intracellular | 3.2.1.86 | KSO_001145 or KSO_001220 or KSO_009665 | -
ADP:D-glucose 6-phosphotransferase | H(+) + AMP + beta-D-glucose 6-phosphate(2-) <=> beta-D-glucose + ADP | intracellular | 2.7.1.147 | KSO_007795 | -
ADP:D-fructose-6-phosphate 1-phosphotransferase | H(+) + AMP + D-fructofuranose 1,6-bisphosphate(4-) <=> ADP + beta-D-fructofuranose 6-phosphate(2-) | intracellular | 2.7.1.146 | KSO_000595 or KSO_001900 or KSO_005910 | -
ATP:3-phospho-D-glycerate 1-phosphotransferase | 3-phosphonato-D-glyceroyl phosphate(4-) + ADP <=> 3-phospho-D-glycerate + ATP | intracellular | 2.7.2.3 | KSO_003485 | -
Acetate:CoA ligase (AMP-forming) | diphosphate(3-) + AMP + acetyl-CoA(4-) <=> CoA + acetate + ATP | intracellular | 6.2.1.1 | KSO_005650 or KSO_005780 | -
Acetate:CoA ligase (ADP-forming) | CoA + acetate + ATP <=> acetyl-CoA(4-) + ADP + phosphate | intracellular | 6.2.1.13 | KSO_005650 or KSO_005780 | -